# Cardiolipin Biosynthesis CL(a-13:0/19:0/i-20:0/i-24:0) (SMP0245414)

Organism: Homo sapiens
Category: Metabolite Pathway / Metabolic

## Reactions among these elements
1. Dihydroxyacetone phosphate + NADH => Glycerol 3-phosphate + NAD; catalysed by Glycerol-3-phosphate dehydrogenase [NAD(+)], cytoplasmic (GPD1)
2. Anteisotridecanoyl-CoA + Glycerol 3-phosphate => Coenzyme A + LysoPA(a-13:0/0:0); catalysed by Glycerol-3-phosphate acyltransferase (GPAM)

## Proteins
Glycerol-3-phosphate dehydrogenase [NAD(+)], cytoplasmic (GPD1, P21695); 1-Acyl-sn-glycerol-3-phosphate acyltransferase epsilon (AGPAT5, Q9NUQ2); Phosphatidate cytidylyltransferase 2 (CDS2, O95674); CDP-diacylglycerol--glycerol-3-phosphate 3-phosphatidyltransferase, mitochondrial (PGS1, Q32NB8); Phosphatidylglycerophosphatase and protein-tyrosine phosphatase 1 (PTPMT1, Q8WUK0); Cardiolipin synthase (CRLS1, Q9UJA2); Glycerol-3-phosphate acyltransferase

## Genes in the diagram
GPAM

## Metabolites
Anteisotridecanoyl-CoA; CDP-DG(i-20:0/i-24:0); Coenzyme A; Cytidine monophosphate; Cytidine triphosphate; Dihydroxyacetone phosphate; Glycerol 3-phosphate; Hydrogen Ion; LysoPA(a-13:0/0:0); NAD; NADH; Nonadecanoyl-CoA; PG(16:0/16:0); Phosphate; Pyrophosphate; Water

## Summary
Cardiolipin (CL) is an important component of the inner mitochondrial membrane where it constitutes about 20% of the total lipid composition. It is essential for the optimal function of numerous enzymes that are involved in mitochondrial energy metabolism (Wikipedia). Cardiolipin biosynthesis occurs mainly in the mitochondria, but there also exists an alternative synthesis route for CDP-diacylglycerol that takes place in the endoplasmic reticulum. This second route may supplement this pathway. All membrane-localized enzymes are coloured dark green in the image. First, dihydroxyacetone phosphate (or glycerone phosphate) from glycolysis is used by the cytosolic enzyme glycerol-3-phosphate dehydrogenase [NAD(+)] to synthesize sn-glycerol 3-phosphate. Second, the mitochondrial outer membrane enzyme glycerol-3-phosphate acyltransferase esterifies an acyl-group to the sn-1 position of sn-glycerol 3-phosphate to form 1-acyl-sn-glycerol 3-phosphate (lysophosphatidic acid or LPA). Third, the enzyme 1-acyl-sn-glycerol-3-phosphate acyltransferase converts LPA into phosphatidic acid (PA or 1,2-diacyl-sn-glycerol 3-phosphate) by esterifying an acyl-group to the sn-2 position of the glycerol backbone. PA is then transferred to the inner mitochondrial membrane to continue cardiolipin synthesis. Fourth, magnesium-dependent phosphatidate cytidylyltransferase catalyzes the conversion of PA into CDP-diacylglycerol. Fifth, CDP-diacylglycerol--glycerol-3-phosphate 3-phosphatidyltransferase synthesizes phosphatidylglycerophosphate (PGP). Sixth, phosphatidylglycerophosphatase and protein-tyrosine phosphatase dephosphorylates PGP to form phosphatidylglycerol (PG). Last, cardiolipin synthase catalyzes the synthesis of cardiolipin by transferring a phosphatidyl group from a second CDP-diacylglycerol to PG. It requires a divalent metal cation cofactor.

## References
PMID 16678169, PMID 21173190, PMID 22409430, PMID 18238778, PMID 16460752, PMID 24549054, PMID 7772607, PMID 14702039, PMID 17974005